Reactions with no subsystem in Shewanella sp. (strain MR-7) (part 5 of 6)
Subsystem of Path2Models BMID000000141983, a genome-scale metabolic model of Shewanella sp. (strain MR-7). It holds 854 reactions and 577 genes.

572. MNXR62049_i, EC 1.9.6.1
   nitrite + ferricytochrome <=> nitrate + ferrocytochrome  (intracellular)
   Genes: MetaCyc_GHW6_2405_MONOMER or MetaCyc_GHW6_2408_MONOMER

573. MNXR22505_i, EC 4.3.2.1
   L-canavanine + fumarate(2-) <=> canavaninosuccinate  (intracellular)
   Genes: MetaCyc_GHW6_258_MONOMER

574. MNXR20784_i, EC 6.3.4.5
   H(+) + canavaninosuccinate + diphosphate(3-) + AMP <=> O-ureidohomoserine + ATP + L-aspartate(1-)  (intracellular)
   Genes: MetaCyc_GHW6_257_MONOMER

575. R02508, EC 2.5.1.48
   H(+) + succinate(2-) + cystathionine <=> L-cysteine zwitterion + O-succinyl-L-homoserinate(1-)  (intracellular)
   Genes: Shewmr7_0512
   KEGG R02508

576. MNXR21031_i
   (5-hydroxyindol-3-yl)acetaldehyde + L-cysteine zwitterion <=> 5-hydroxyindole thiazolidine carboxylate + H2O  (intracellular)

577. MNXR24160_i, EC 2.8.1.7
   L-cysteine zwitterion + an L-cysteine desulfurase <=> L-alanine zwitterion + an [L-cysteine desulfurase]-S-sulfanyl-L-cysteine  (intracellular)
   Genes: MetaCyc_GHW6_1905_MONOMER or MetaCyc_GHW6_865_MONOMER

578. MNXR22178_i, EC 2.8.1.11
   a carboxy-adenylated small subunit of molybdopterin synthase + an [L-cysteine desulfurase]-S-sulfanyl-L-cysteine <=> a thiocarboxylated small subunit of molybdopterin synthase + AMP + an L-cysteine desulfurase  (intracellular)

579. MNXR63500_i, EC 2.8.1.12
   2 a small subunit of molybdopterin synthase + molybdopterin(3-) <=> 2 a thiocarboxylated small subunit of molybdopterin synthase + precursor Z + H2O  (intracellular)
   Genes: MetaCyc_GHW6_3881_MONOMER or MetaCyc_GHW6_3882_MONOMER

580. MNXR9544_i, EC 4.1.99.18
   diphosphate(3-) + precursor Z <=> GTP  (intracellular)
   Genes: MetaCyc_GHW6_3884_MONOMER

581. MNXR22265_i
   AMP + an L-cysteine desulfurase + a thiocarboxy-adenylated-[ThiS-Protein] <=> an [L-cysteine desulfurase]-S-sulfanyl-L-cysteine + a carboxy-adenylated-[ThiS sulfur-carrier protein]  (intracellular)

582. MNXR49618_i
   an L-cysteine desulfurase + S-sulfanyl-[acceptor] <=> an [L-cysteine desulfurase]-S-sulfanyl-L-cysteine + a sulfur acceptor  (intracellular)
   Genes: MetaCyc_GHW6_1905_MONOMER or MetaCyc_GHW6_865_MONOMER

583. MNXR62633_i, EC 2.8.1.7
   H(+) + L-cysteine zwitterion + a sulfur acceptor <=> L-alanine zwitterion + S-sulfanyl-[acceptor]  (intracellular)
   Genes: MetaCyc_GHW6_1905_MONOMER or MetaCyc_GHW6_865_MONOMER

584. MNXR49860_i, EC 2.8.1.-
   H(+) + S-adenosyl-L-homocysteine + 5'-deoxyadenosine + L-methionine zwitterion + an unsulfurated sulfur acceptor + 2-methylthio-N-6-isopentyl adenosine-37 tRNA <=> 2 S-adenosyl-L-methionine + N-6-isopentyl adenosine-37 tRNA + S-sulfanyl-[acceptor]  (intracellular)
   Genes: MetaCyc_GHW6_1100_MONOMER

585. MNXR49040_i, EC 2.8.1.6
   H(+) + biotin + 2 5'-deoxyadenosine + 2 L-methionine zwitterion + an unsulfurated sulfur acceptor <=> dethiobiotin(1-) + 2 S-adenosyl-L-methionine + S-sulfanyl-[acceptor]  (intracellular)
   Genes: MetaCyc_GHW6_2536_MONOMER

586. MNXR19361_i, EC 2.1.1.77
   H(+) + S-adenosyl-L-homocysteine + a protein L-β-isoaspartate α-methyl ester <=> S-adenosyl-L-methionine + a [protein]-L-β-isoaspartate  (intracellular)
   Genes: MetaCyc_GHW6_1233_MONOMER

587. MNXR57392_i, EC 2.1.1.178
   H(+) + 5-methylcytosine1407 in 16S rRNA + S-adenosyl-L-homocysteine <=> cytosine1407 in 16S rRNA + S-adenosyl-L-methionine  (intracellular)
   Genes: MetaCyc_GHW6_1824_MONOMER

588. MNXR57388_i, EC 2.1.1.173
   H(+) + N2-methylguanine2445 in 23S rRNA + S-adenosyl-L-homocysteine <=> guanine2445 in 23S rRNA + S-adenosyl-L-methionine  (intracellular)
   Genes: MetaCyc_GHW6_1685_MONOMER

589. MNXR23725_i, EC 2.1.1.64
   H(+) + S-adenosyl-L-homocysteine + ubiquinol-10 <=> S-adenosyl-L-methionine + 3-demethylubiquinol-10  (intracellular)
   Genes: MetaCyc_GHW6_2160_MONOMER

590. MNXR1632_i, EC 2.1.1.64
   H(+) + S-adenosyl-L-homocysteine + ubiquinol-8 <=> S-adenosyl-L-methionine + 3-demethylubiquinol-8  (intracellular)
   Genes: MetaCyc_GHW6_2160_MONOMER

591. MNXR62055_i, EC 1.14.-.-
   H2O + 3-demethylubiquinol-8 + an oxidized electron acceptor <=> 5-methoxy-2-methyl-3-octaprenylhydroquinone + AH2 + dioxygen  (intracellular)
   Genes: MetaCyc_GHW6_648_MONOMER or MetaCyc_GHW6_1102_MONOMER

592. MNXR62687_i, EC 1.3.99.-
   3-oxo-24-ethyl-cholest-4,24-dien-26-oyl-CoA + AH2 <=> 3-oxo-24-ethyl-cholest-4-en-26-oyl-CoA + an oxidized electron acceptor  (intracellular)

593. MNXR22363_i, EC 6.2.1.-
   2 H(+) + 3-oxo-24-ethyl-cholest-4-en-26-oate + CoA + ATP <=> 3-oxo-24-ethyl-cholest-4-en-26-oyl-CoA + diphosphate(3-) + AMP  (intracellular)

594. diphosphate phosphohydrolase, EC 3.6.1.1
   H(+) + 2 phosphate <=> diphosphate(3-) + H2O  (intracellular)
   Genes: MetaCyc_GHW6_441_MONOMER
   KEGG R00004

595. MNXR62071_i, EC 2.7.7.19
   ATP + messenger RNA <=> diphosphate(3-) + messenger RNA  (intracellular)
   Genes: MetaCyc_GHW6_3420_MONOMER

596. MNXR24304_i, EC 2.1.3.-
   diphosphate(3-) + AMP + MONOMER0-4166 + phosphate <=> carbamoyl phosphate(2-) + EG10487-MONOMER + ATP  (intracellular)
   Genes: MetaCyc_GHW6_2261_MONOMER

597. R07641, EC 6.3.4.16, 6.3.5.5
   2 H(+) + carbamoyl phosphate(2-) + 2 ADP + phosphate <=> NH4(+) + 2 ATP + bicarbonate  (intracellular)
   Genes: MetaCyc_GHW6_3454_MONOMER or MetaCyc_GHW6_1033_MONOMER or MetaCyc_GHW6_1034_MONOMER
   KEGG R07641

598. MNXR22361_i, EC 6.4.1.-
   H(+) + 3-oxo-24-(isopropanoyl)-cholest-4,24-dien-26-oyl-CoA + ADP + phosphate <=> 3-oxo-24-ethyl-cholest-4,24-dien-26-oyl-CoA + ATP + bicarbonate  (intracellular)

599. RXN-14033
   alpha-aminobutyric acid + H2O <=> 2-oxobutanoate + NH4(+) + 2 H(+)  (intracellular)
   Genes: MetaCyc_GHW6_2658_MONOMER

600. MNXR24226_i
   H(+) + NH4(+) <=> NH4(+)  (intracellular)

601. MNXR63351_i
   2 H(+) + H2O + dioxygen + 4-Imidazolone-5-propanoate <=> NH4(+) + formate + 4-oxoglutaramate  (intracellular)

602. GTP 7,8-8,9-dihydrolase, EC 3.5.4.16
   H2O + GTP <=> H(+) + formate + 7,8-dihydroneopterin 3'-triphosphate(4-)  (intracellular)
   Genes: MetaCyc_GHW6_373_MONOMER
   KEGG R00424

603. glycinamide ribonucleotide transformylase, EC 2.1.2.-
   H(+) + N(2)-formyl-N(1)-(5-phospho-D-ribosyl)glycinamide(2-) + ADP + phosphate <=> ATP + formate + N(1)-(5-phospho-D-ribosyl)glycinamide(1-)  (intracellular)
   Genes: MetaCyc_GHW6_3226_MONOMER
   KEGG R06974

604. Formyl-L-methionyl peptide amidohydrolase, EC 3.5.1.88
   H2O + formyl-L-methionyl peptide <=> H(+) + formate + methionyl peptide  (intracellular)
   Genes: MetaCyc_GHW6_27_MONOMER or MetaCyc_GHW6_966_MONOMER or MetaCyc_GHW6_2320_MONOMER
   KEGG R05635

605. MNXR22864_i
   H2O + formyl-isoglutamine <=> formate + L-isoglutamine  (intracellular)

606. MNXR22734_i, EC 6.3.4.3
   ADP + an N10-formyl-tetrahydrofolate + phosphate <=> a tetrahydrofolate-glutamate + ATP + formate  (intracellular)
   Genes: MetaCyc_GHW6_3601_MONOMER

607. formate:acceptor oxidoreductase, EC 1.1.99.33
   H(+) + formate + an oxidized electron acceptor <=> CO(2) + AH2  (intracellular)
   Genes: MetaCyc_GHW6_3324_MONOMER or MetaCyc_GHW6_3925_MONOMER
   KEGG R09481

608. MNXR63485_i, EC 1.97.1.3
   AH2 + poly(sulfide) macromolecule <=> poly(sulfide) macromolecule + hydrogen sulfide + an oxidized electron acceptor  (intracellular)
   Genes: MetaCyc_GHW6_537_MONOMER or MetaCyc_GHW6_3669_MONOMER or MetaCyc_GHW6_3975_MONOMER

609. R03758, EC 1.1.1.103
   2 H(+) + L-2-amino-3-oxobutanoate <=> ammonioacetone + CO(2)  (intracellular)
   KEGG R03758

610. MNXR63219_i
   H(+) + a 2(R)-hydroperoxy fatty acid <=> CO(2) + H2O + fatty aldehyde  (intracellular)

611. MNXR61998_i, EC 1.2.4.4
   H(+) + 4-methyl-2-oxopentanoate + an [apo BCAA dehydrogenase E2 protein] N6-lipoyl-L-lysine <=> a [apo BCAA dehydrogenase E2 protein] N6-S-[3-methylbutanoyl]dihydrolipoyl-L-lysine + CO(2)  (intracellular)
   Genes: MetaCyc_GHW6_2041_MONOMER

612. MNXR62640_i, EC 2.5.1.3
   2 H(+) + 2-Methyl-4-amino-5-hydroxymethylpyrimidine diphosphate + 2-(2-carboxy-4-methylthiazol-5-yl)ethyl phosphate <=> diphosphate(3-) + CO(2) + thiamine(1+) monophosphate(2-)  (intracellular)

613. MNXR22038_i
   H(+) + a reduced hydrogenase 3 + CO(2) <=> an oxidized hydrogenase 3 + formate  (intracellular)
   Genes: MetaCyc_GHW6_3324_MONOMER or MetaCyc_GHW6_3925_MONOMER

614. MNXR62576_i
   2 H(+) + a reduced hydrogenase 3 <=> an oxidized hydrogenase 3 + H2  (intracellular)

615. RXN66-483
   a 2-methyl branched 2,3,4-saturated fatty acid: + CoA + ATP <=> a 2-methyl branched 2,3,4-saturated fatty acyl-CoA: + diphosphate(3-) + AMP  (intracellular)
   Genes: MetaCyc_GHW6_2357_MONOMER

616. MNXR2015_i, EC 6.2.1.3
   diphosphate(3-) + AMP + linoleoyl-CoA(4-) <=> CoA + linoleate + ATP  (intracellular)
   Genes: MetaCyc_GHW6_2357_MONOMER

617. MNXR64141_i, EC 6.2.1.-
   diphosphate(3-) + AMP + a 3-methyl-branched 2,3,4-saturated fatty acyl-CoA <=> CoA + ATP + a 3-methyl-branched 2,3,4-saturated fatty acid  (intracellular)
   Genes: MetaCyc_GHW6_2357_MONOMER

618. MNXR22341_i, EC 6.2.1.3
   diphosphate(3-) + AMP + 3-[(3aS,4S,7aS)-7a-methyl-1,5-dioxo-octahydro-1H-inden-4-yl]propanoyl-CoA <=> CoA + ATP + 9,17-dioxo-1,2,3,4,10,19-hexanorandrostan-5-oate  (intracellular)
   Genes: MetaCyc_GHW6_2357_MONOMER

619. MNXR55347_i, EC 6.2.1.3
   diphosphate(3-) + AMP + α-linolenoyl-CoA <=> CoA + ATP + alpha-linolenate  (intracellular)
   Genes: MetaCyc_GHW6_2357_MONOMER

620. MNXR62726_i, EC 6.2.1.3
   diphosphate(3-) + AMP + eicosapentaenoyl-CoA <=> CoA + all-cis-5,8,11,14,17-icosapentaenoate + ATP  (intracellular)
   Genes: MetaCyc_GHW6_2357_MONOMER

621. MNXR20176_i, EC 6.3.4.15
   a biotinylated [BCCP monomer] + diphosphate(3-) + AMP <=> a [biotin-carboxyl-carrier protein monomer] + ATP + biotin  (intracellular)
   Genes: MetaCyc_GHW6_188_MONOMER

622. MNXR1994_i, EC 6.2.1.3
   caprate + CoA + ATP <=> diphosphate(3-) + AMP + decanoyl-CoA  (intracellular)

623. MNXR1984_i, EC 3.1.2.2, 3.1.2.20
   H2O + decanoyl-CoA <=> H(+) + caprate + CoA  (intracellular)

624. MNXR2041_i, EC 6.2.1.2, 6.2.1.3
   diphosphate(3-) + AMP + octanoyl-CoA(4-) <=> CoA + ATP + octanoate  (intracellular)

625. RXN66-480
   phytenate: C20H37O2 + ATP + CoA <=> phytenoyl-CoA: C41H68N7O17P3S + AMP + diphosphate(3-)  (intracellular)
   Genes: MetaCyc_GHW6_2357_MONOMER

626. RXN66-484
   pristanate + CoA + ATP <=> pristanoyl-CoA + diphosphate(3-) + AMP  (intracellular)

627. MNXR55353_i, EC 6.2.1.3
   diphosphate(3-) + (Z)-15-tetracosenoyl-CoA + AMP <=> CoA + ATP + nervonate  (intracellular)
   Genes: MetaCyc_GHW6_2357_MONOMER

628. MNXR21418_i, EC 2.7.7.80
   a carboxy-adenylated small subunit of molybdopterin synthase + diphosphate(3-) <=> a small subunit of molybdopterin synthase + ATP  (intracellular)

629. MNXR63502_i, EC 2.7.7.75
   H(+) + ATP + molybdopterin(3-) <=> diphosphate(3-) + adenylyl-molybdopterin  (intracellular)
   Genes: MetaCyc_GHW6_4111_MONOMER

630. adenylyl-molybdopterin:molybdate molybdate transferase (AMP-forming), EC 2.10.1.1
   H(+) + molybdic acid + adenylyl-molybdopterin <=> 3 H(+) + AMP + H2O + MoO2-molybdopterin cofactor  (intracellular)
   Genes: MetaCyc_GHW6_4111_MONOMER
   KEGG R09735

631. MNXR63860_i, EC 2.7.7.77
   H(+) + MoO2-molybdopterin cofactor + GTP <=> diphosphate(3-) + Mo(VI)-molybdopterin guanine dinucleotide  (intracellular)
   Genes: MetaCyc_GHW6_4110_MONOMER

632. MNXR63196_i, EC 6.3.4.19
   2 H(+) + diphosphate(3-) + AMP + a [tRNAIle2]-2-lysidine34 <=> a [tRNAIle2]-cytidine34 + ATP + L-lysinium(1+)  (intracellular)
   Genes: MetaCyc_GHW6_2808_MONOMER

633. CTP:N-acylneuraminate cytidylyltransferase, EC 2.7.7.43
   diphosphate(3-) + CMP-N-acyl-beta-neuraminate <=> N-acylneuraminate + CTP(3-)  (intracellular)
   Genes: MetaCyc_GHW6_1441_MONOMER
   KEGG R02599

634. MNXR63849_i, EC 2.7.7.43
   H(+) + diphosphate(3-) + CMP-N-acetyl-beta-neuraminate <=> CTP(3-) + N-acetylneuraminate  (intracellular)

635. MNXR62044_i, EC 2.5.1.56
   H2O + N-acetyl-alpha-D-mannosamine + phosphoenolpyruvate <=> phosphate + N-acetylneuraminate  (intracellular)
   Genes: MetaCyc_GHW6_1445_MONOMER

636. MNXR20434_i, EC 2.7.7.42
   ATP + a glutamine synthase <=> diphosphate(3-) + adenylyl-glutamine synthase  (intracellular)
   Genes: MetaCyc_GHW6_892_MONOMER

637. MNXR64146_i, EC 6.2.1.-
   diphosphate(3-) + AMP + a (R)-2-hydroxy straight chain 2,3,4-saturated fatty acyl CoA <=> CoA + ATP + a (R)-2-hydroxy straight chain 2,3,4-saturated fatty acid  (intracellular)

638. MNXR22359_i, EC 6.2.1.-
   diphosphate(3-) + AMP + 3,24-dioxocholest-4-en-26-oyl-CoA <=> CoA + ATP + 3,24-dioxo-cholest-4-en-26-oate  (intracellular)

639. MNXR62686_i, EC 3.1.2.-
   2 H(+) + propanoyl-CoA + 3,24-dioxo-cholest-4-en-26-oate <=> 3-oxo-24-(isopropanoyl)-cholest-4,24-dien-26-oyl-CoA + H2O  (intracellular)

640. GTP:GTP guanylyltransferase, EC 2.7.7.65
   2 diphosphate(3-) + c-di-GMP(2-) <=> 2 GTP  (intracellular)
   Genes: MetaCyc_GHW6_14_MONOMER or MetaCyc_GHW6_661_MONOMER or MetaCyc_GHW6_1179_MONOMER or MetaCyc_GHW6_1280_MONOMER or MetaCyc_GHW6_1545_MONOMER or MetaCyc_GHW6_1958_MONOMER or MetaCyc_GHW6_1980_MONOMER or MetaCyc_GHW6_1998_MONOMER or MetaCyc_GHW6_2014_MONOMER or MetaCyc_GHW6_2307_MONOMER or MetaCyc_GHW6_2333_MONOMER or MetaCyc_GHW6_2378_MONOMER or MetaCyc_GHW6_2401_MONOMER or MetaCyc_GHW6_2419_MONOMER or MetaCyc_GHW6_2640_MONOMER or MetaCyc_GHW6_2765_MONOMER or MetaCyc_GHW6_2807_MONOMER or MetaCyc_GHW6_2899_MONOMER or MetaCyc_GHW6_2948_MONOMER or MetaCyc_GHW6_2965_MONOMER or MetaCyc_GHW6_3490_MONOMER or MetaCyc_GHW6_3537_MONOMER or MetaCyc_GHW6_3591_MONOMER or MetaCyc_GHW6_3607_MONOMER or MetaCyc_GHW6_3728_MONOMER or MetaCyc_GHW6_3785_MONOMER or MetaCyc_GHW6_3806_MONOMER or MetaCyc_GHW6_3961_MONOMER or MetaCyc_GHW6_4052_MONOMER
   KEGG R08057

641. MNXR63945_i, EC 3.1.7.2
   H(+) + diphosphate(3-) + GTP <=> H(+) + guanosine 3'-diphosphate 5'-triphosphate + H2O  (intracellular)
   Genes: MetaCyc_GHW6_347_MONOMER

642. MNXR63935_i, EC 2.5.1.75
   Dimethylallyl diphosphate + polynucleotide <=> diphosphate(3-) + a tRNA containing N6-dimethylallyladenosine  (intracellular)
   Genes: MetaCyc_GHW6_3561_MONOMER

643. MNXR5103_i, EC 2.7.1.89
   H(+) + thiamine(1+) monophosphate(2-) + ADP <=> ATP + thiamine(1+)  (intracellular)

644. MNXR37108_i, EC 6.3.2.17
   a tetrahydrofolate-glutamate + ATP + L-glutamate <=> a tetrahydrofolate-glutamate + ADP + phosphate  (intracellular)

645. MNXR37222_i, EC 2.5.1.61
   4 H(+) + H2O + 4 porphobilinogen(1-) <=> 4 H(+) + 4 NH4(+) + hydroxymethylbilane  (intracellular)
   Genes: MetaCyc_GHW6_3770_MONOMER

646. MNXR32575_i, EC 4.2.1.75
   H2O + uroporphyrinogen III(8-) <=> hydroxymethylbilane  (intracellular)
   Genes: MetaCyc_GHW6_3771_MONOMER

647. MNXR24109_i, EC 3.5.4.-
   H2O + [tRNAArg2]-adenosine34 <=> NH4(+) + [tRNAArg2]-inosine34  (intracellular)
   Genes: MetaCyc_GHW6_1360_MONOMER

648. RCH2NH2:oxygen oxidoreductase(deaminating)(flavin-containing), EC 1.4.3.10, 1.4.3.12, 1.4.3.21, 1.4.3.22, 1.4.3.4, 1.4.3.5, 1.4.3.8
   H2O + dioxygen + an alkylamine <=> H(+) + NH4(+) + hydrogen peroxide + aldehyde  (intracellular)
   Genes: MetaCyc_GHW6_1288_MONOMER
   KEGG R01853, R06133

649. MNXR22261_i, EC 1.4.3.19
   H(+) + 2-iminoacetate + hydrogen peroxide <=> glycine + dioxygen  (intracellular)

650. MNXR36124_i, EC 3.4.11.2
   S-alkyl-L-cysteine + glycine <=> a [Cys-Gly]-S-conjugate + H2O  (intracellular)
   Genes: MetaCyc_GHW6_1833_MONOMER or MetaCyc_GHW6_961_MONOMER

651. MNXR63160_i, EC 3.4.11.2
   H2O + 4-hydroxy-2-nonenal-[Cys-Gly] conjugate <=> glycine + 4-hydroxy-2-nonenal-[L-Cys] conjugate  (intracellular)
   Genes: MetaCyc_GHW6_1833_MONOMER

652. MNXR23718_i, EC 2.1.1.64
   H(+) + ubiquinol-7 + S-adenosyl-L-homocysteine <=> S-adenosyl-L-methionine + 3-demethylubiquinol-7  (intracellular)

653. MNXR35271_i, EC 2.1.1.64
   H(+) + S-adenosyl-L-homocysteine + ubiquinol-9 <=> S-adenosyl-L-methionine + 3-demethylubiquinol-9  (intracellular)

654. MNXR13760_i, EC 2.1.1.64
   H(+) + S-adenosyl-L-homocysteine + ubiquinol-6 <=> S-adenosyl-L-methionine + 3-demethylubiquinol-6  (intracellular)
   Genes: MetaCyc_GHW6_2160_MONOMER

655. MNXR56999_i, EC 2.1.1.34
   H(+) + a 2'-O-methylguanosine18 in tRNA + S-adenosyl-L-homocysteine <=> S-adenosyl-L-methionine + a guanosine18 in tRNA  (intracellular)
   Genes: MetaCyc_GHW6_1554_MONOMER

656. MNXR24120_i, EC 2.4.99.17
   2 H(+) + an epoxyqueuosine34 in tRNA + adenine + L-methionine zwitterion <=> a 7-aminomethyl-7-deazaguanosine34 in tRNA + S-adenosyl-L-methionine  (intracellular)
   Genes: MetaCyc_GHW6_1515_MONOMER

657. MNXR63854_i, EC 2.4.2.29
   7-ammoniomethyl-7-deazaguanine + a guanine34 in tRNA <=> a 7-aminomethyl-7-deazaguanosine34 in tRNA + guanine  (intracellular)
   Genes: MetaCyc_GHW6_1516_MONOMER

658. MNXR62085_i, EC 2.4.2.29
   H(+) + queuine + a guanine34 in tRNA <=> guanine + queuosine at position 34 of a tRNA  (intracellular)
   Genes: MetaCyc_GHW6_1516_MONOMER

659. MNXR49556_i
   an epoxyqueuosine34 in tRNA <=> queuosine at position 34 of a tRNA  (intracellular)
   Genes: MetaCyc_GHW6_800_MONOMER

660. MNXR5286_i, EC 2.1.1.107
   H(+) + 2 S-adenosyl-L-homocysteine + precorrin-2(7-) <=> 2 S-adenosyl-L-methionine + uroporphyrinogen III(8-)  (intracellular)
   Genes: MetaCyc_GHW6_2523_MONOMER or MetaCyc_GHW6_928_MONOMER

661. S-adenosyl-L-methionine:fluoride adenosyltransferase, EC 2.5.1.63
   5'-deoxy-5'-fluoroadenosine + L-methionine zwitterion <=> S-adenosyl-L-methionine + fluoride  (intracellular)
   KEGG R09637

662. MNXR57399_i, EC 2.1.1.189
   H(+) + 5-methyluracil747 in 23S rRNA + S-adenosyl-L-homocysteine <=> uracil747 in 23S rRNA + S-adenosyl-L-methionine  (intracellular)
   Genes: MetaCyc_GHW6_1217_MONOMER

663. MNXR62487_i, EC 2.1.1.166
   H(+) + 2-O-methyluridine2552 in 23S rRNA + S-adenosyl-L-homocysteine <=> uridine2552 in 23S rRNA + S-adenosyl-L-methionine  (intracellular)
   Genes: MetaCyc_GHW6_1121_MONOMER

664. MNXR49832_i, EC 2.8.1.7
   L-cysteine zwitterion + a [ThiI sulfur-carrier protein]-L-cysteine <=> a [ThiI sulfur-carrier protein]-S-sulfanylcysteine + L-alanine zwitterion  (intracellular)
   Genes: MetaCyc_GHW6_1905_MONOMER or MetaCyc_GHW6_865_MONOMER

665. MNXR24016_i
   a ThiI sulfur-carrier protein + AMP + a thiocarboxy-adenylated-[ThiS-Protein] <=> a [ThiI sulfur-carrier protein]-S-sulfanylcysteine + a carboxy-adenylated-[ThiS sulfur-carrier protein]  (intracellular)

666. MNXR23192_i
   H(+) + HSO(3)(-) <=> HSO(3)(-)  (intracellular)

667. 2'-Deoxyribonucleoside diphosphate:oxidized-thioredoxin 2'-oxidoreductase, EC 1.17.4.1
   thioredoxin + ribonucleoside diphosphate <=> thioredoxin disulfide + H2O + 2'-deoxyribonucleoside diphosphate  (intracellular)
   Genes: MetaCyc_GHW6_2162_MONOMER or MetaCyc_GHW6_2163_MONOMER
   KEGG R04294

668. ATP:nucleoside-diphosphate phosphotransferase, EC 2.7.4.6
   H(+) + ATP + ribonucleoside diphosphate <=> ribonucleoside triphosphate + ADP  (intracellular)
   Genes: MetaCyc_GHW6_1913_MONOMER
   KEGG R00331

669. MNXR61738_i, EC 3.2.2.21
   DNA + an alkylated nucleobase <=> an alkylated DNA + H2O  (intracellular)
   Genes: MetaCyc_GHW6_4072_MONOMER or MetaCyc_GHW6_1501_MONOMER

670. MNXR36914_i, EC 3.2.2.23
   DNA + 2,6-diamino-5-formamido-4-hydroxypyrimidine <=> a DNA containing ring-opened 7-methylguanine + H2O  (intracellular)
   Genes: MetaCyc_GHW6_4114_MONOMER

671. MNXR24306_i, EC 3.1.26.12
   a polycistronic tRNA precursor <=> a polycistronic tRNA precursor + a tRNA precursor with a 5' extension and a long 3' trailer  (intracellular)
   Genes: MetaCyc_GHW6_511_MONOMER or MetaCyc_GHW6_2559_MONOMER or MetaCyc_GHW6_2587_MONOMER

672. 5,6,7,8-tetrahydropteridine:NADP+ oxidoreductase, EC 1.5.1.34
   H(+) + 6,7-dihydropteridine + NADPH <=> 5,6,7,8-tetrahydropteridine + NADP(+)  (intracellular)
   Genes: MetaCyc_GHW6_940_MONOMER
   KEGG R07355

673. RXN-14050
   1-pyrroline-3-hydroxy-5-carboxylate + NADP(+) + 2 H2O <=> NADPH + H(+) + 4-hydroxy-L-glutamate: C5H8NO5  (intracellular)
   Genes: MetaCyc_GHW6_879_MONOMER

674. RXN-14014
   (4S)-4-hydroxy-2,3,4,5-tetrahydro-(2S)-dipicolinate + NADPH + H(+) <=> (S)-2,3,4,5-tetrahydrodipicolinate(2-) + NADP(+) + H2O  (intracellular)
   Genes: MetaCyc_GHW6_1032_MONOMER

675. TDPFUCACTRANS-RXN.c, EC 2.3.1.-, 2.3.1.210
   H(+) + CoA + dTDP-4-acetamido-4,6-dideoxy-D-galactose <=> dTDP-4-amino-4,6-dideoxy-D-galactose + acetyl-CoA(4-)  (intracellular)
   KEGG R10142

676. MNXR62627_i, EC 2.3.1.16
   CoA + 3-oxohexanoyl-CoA <=> acetyl-CoA(4-) + butanoyl-CoA  (intracellular)
   Genes: MetaCyc_GHW6_15_MONOMER or MetaCyc_GHW6_1541_MONOMER

677. MNXR22325_i, EC 2.3.1.16
   CoA + 3,22-dioxochol-4-en-24-oyl-CoA <=> acetyl-CoA(4-) + 3-oxo-23,24-bisnorchol-4-en-22-oyl-CoA  (intracellular)
   Genes: MetaCyc_GHW6_15_MONOMER or MetaCyc_GHW6_1541_MONOMER

678. MNXR61995_i, EC 2.3.1.16
   CoA + 3-oxo-fatty acyl-CoA(4-) <=> acetyl-CoA(4-) + a 2,3,4-saturated fatty acyl CoA  (intracellular)
   Genes: MetaCyc_GHW6_15_MONOMER or MetaCyc_GHW6_1541_MONOMER

679. MNXR63113_i, EC 2.3.1.16
   CoA + 3-oxodecanoyl-CoA <=> acetyl-CoA(4-) + octanoyl-CoA(4-)  (intracellular)

680. MNXR21332_i, EC 2.3.1.16
   CoA + 4-hydroxybenzoyl-acetyl-CoA <=> acetyl-CoA(4-) + 4-hydroxybenzoyl-CoA(4-)  (intracellular)
   Genes: MetaCyc_GHW6_15_MONOMER or MetaCyc_GHW6_1541_MONOMER

681. MNXR63875_i, EC 6.4.1.2
   a biotinylated [BCCP dimer] + malonyl-CoA <=> a carboxylated-biotinylated [BCCP dimer] + acetyl-CoA(4-)  (intracellular)

682. MNXR22346_i, EC 3.1.2.-
   H2O + 3-[(3aS,4S,5R,7aS)-5-hydroxy-7a-methyl-1-oxo-octahydro-1H-inden-4-yl]-3-oxopropanoyl-CoA <=> H(+) + 3-[(3aS,4S,5R,7aS)-5-hydroxy-7a-methyl-1-oxo-octahydro-1H-indene-4-carboxylate + acetyl-CoA(4-)  (intracellular)

683. MNXR61623_i, EC 2.8.3.9
   acetoacetate + butanoyl-CoA <=> butyrate + acetoacetyl-CoA  (intracellular)

684. MNXR64155_i, EC 2.8.3.5
   acetoacetate + succinyl-CoA <=> succinate(2-) + acetoacetyl-CoA  (intracellular)
   Genes: MetaCyc_GHW6_685_MONOMER or MetaCyc_GHW6_2504_MONOMER

685. MNXR64187_i, EC 6.2.1.5
   ADP + phosphate + succinyl-CoA <=> CoA + succinate(2-) + ATP  (intracellular)
   Genes: MetaCyc_GHW6_1796_MONOMER or MetaCyc_GHW6_1797_MONOMER

686. MNXR61630_i, EC 2.8.3.5
   3-oxo monocarboxylic acid + succinyl-CoA <=> 3-oxo-fatty acyl-CoA(4-) + succinate(2-)  (intracellular)
   Genes: MetaCyc_GHW6_685_MONOMER or MetaCyc_GHW6_2504_MONOMER

687. MNXR20332_i, EC 5.3.3.8
   a cis-3-enoyl-CoA <=> a trans-2-enoyl-CoA  (intracellular)
   Genes: MetaCyc_GHW6_1542_MONOMER

688. MNXR22911_i, EC 4.2.1.119
   H2O + a trans-2-enoyl-CoA <=> a (3R)-3-hydroxyacyl-CoA  (intracellular)
   Genes: MetaCyc_GHW6_2776_MONOMER

689. MNXR22956_i, EC 4.2.1.17
   a cis-2-enoyl-CoA + H2O <=> a (3R)-3-hydroxyacyl-CoA  (intracellular)
   Genes: MetaCyc_GHW6_2776_MONOMER or MetaCyc_GHW6_777_MONOMER or MetaCyc_GHW6_2777_MONOMER or MetaCyc_GHW6_3589_MONOMER

690. MNXR22800_i
   2 a biotinylated [BCCP monomer] <=> a biotinylated [BCCP dimer]  (intracellular)

691. MNXR61613_i, EC 2.7.3.9
   pyruvate + 3'-phospho-L-histidine <=> a [protein]-L-histidine + phosphoenolpyruvate  (intracellular)
   Genes: MetaCyc_GHW6_3064_MONOMER or MetaCyc_GHW6_1928_MONOMER

692. MNXR62005_i, EC 2.7.1.69
   3'-phospho-L-histidine + alpha-lactose <=> lactose 6-phosphate + a [protein]-L-histidine  (intracellular)
   Genes: MetaCyc_GHW6_1927_MONOMER

693. MNXR61950_i, EC 2.7.1.69
   H2O + a [protein]-L-histidine + D-fructofuranose 1-phosphate(2-) <=> keto-D-fructose + 3'-phospho-L-histidine  (intracellular)
   Genes: MetaCyc_GHW6_1927_MONOMER

694. MNXR61610_i, EC 2.7.1.69
   sucrose + 3'-phospho-L-histidine <=> a [protein]-L-histidine + sugar phosphate  (intracellular)
   Genes: MetaCyc_GHW6_1927_MONOMER

695. 2-Acetolactate pyruvate-lyase (carboxylating), EC 2.2.1.6
   pyruvate + 2-Hydroxyethyl-ThPP <=> H(+) + 2-acetyllactate + Thiamine diphosphate  (intracellular)
   Genes: Shewmr7_1829 or Shewmr7_1830 or Shewmr7_3663 or Shewmr7_3664
   KEGG R03050, R04672

696. MNXR22144_i, EC 3.1.1.32
   H2O + 1-palmitoyl-2-linoleoyl-phosphatidylcholine <=> H(+) + palmitate + 2-18:2(9Z,12Z)-lysophosphatidylcholine  (intracellular)

697. MNXR21689_i
   fluoroacetaldehyde + glycerone phosphate <=> 5-fluoro-5-deoxy-d-ribulose-1-phosphate  (intracellular)

698. MNXR21688_i, EC 5.3.1.-
   5-fluoro-5-deoxy-D-ribose-1-phosphate <=> 5-fluoro-5-deoxy-d-ribulose-1-phosphate  (intracellular)

699. MNXR61742_i, EC 3.4.11.15, 3.4.11.20, 3.4.11.21, 3.4.11.3, 3.4.11.6, 3.4.18.1, 3.4.21.-, 3.4.21.1, 3.4.21.10, 3.4.21.100, 3.4.21.102, 3.4.21.103, 3.4.21.106, 3.4.21.107, 3.4.21.108, 3.4.21.109, 3.4.21.112, 3.4.21.117, 3.4.21.118, 3.4.21.12, 3.4.21.19, 3.4.21.2, 3.4.21.20, 3.4.21.25, 3.4.21.26, 3.4.21.3, 3.4.21.34, 3.4.21.35, 3.4.21.36, 3.4.21.37, 3.4.21.39, 3.4.21.4, 3.4.21.48, 3.4.21.49, 3.4.21.50, 3.4.21.53, 3.4.21.57, 3.4.21.59, 3.4.21.61, 3.4.21.62, 3.4.21.63, 3.4.21.64, 3.4.21.65, 3.4.21.66, 3.4.21.67, 3.4.21.70, 3.4.21.71, 3.4.21.76, 3.4.21.78, 3.4.21.79, 3.4.21.80, 3.4.21.81, 3.4.21.82, 3.4.21.90, 3.4.21.91, 3.4.21.92, 3.4.21.93, 3.4.21.94, 3.4.21.96, 3.4.21.97, 3.4.21.99, 3.4.22.1, 3.4.22.10, 3.4.22.15, 3.4.22.16, 3.4.22.2, 3.4.22.25, 3.4.22.27, 3.4.22.3, 3.4.22.30, 3.4.22.31, 3.4.22.32, 3.4.22.33, 3.4.22.34, 3.4.22.35, 3.4.22.37, 3.4.22.38, 3.4.22.39, 3.4.22.41, 3.4.22.42, 3.4.22.43, 3.4.22.44, 3.4.22.46, 3.4.22.47, 3.4.22.48, 3.4.22.50, 3.4.22.51, 3.4.22.52, 3.4.22.6, 3.4.22.67, 3.4.22.7, 3.4.22.8, 3.4.23.1, 3.4.23.12, 3.4.23.16, 3.4.23.18, 3.4.23.19, 3.4.23.2, 3.4.23.20, 3.4.23.21, 3.4.23.22, 3.4.23.23, 3.4.23.24, 3.4.23.25, 3.4.23.26, 3.4.23.28, 3.4.23.29, 3.4.23.3, 3.4.23.30, 3.4.23.31, 3.4.23.32, 3.4.23.34, 3.4.23.40, 3.4.23.41, 3.4.23.42, 3.4.23.44, 3.4.23.47, 3.4.23.49, 3.4.23.5, 3.4.24.1, 3.4.24.11, 3.4.24.12, 3.4.24.15, 3.4.24.17, 3.4.24.18, 3.4.24.20, 3.4.24.21, 3.4.24.22, 3.4.24.23, 3.4.24.24, 3.4.24.25, 3.4.24.26, 3.4.24.27, 3.4.24.28, 3.4.24.29, 3.4.24.30, 3.4.24.31, 3.4.24.33, 3.4.24.34, 3.4.24.35, 3.4.24.36, 3.4.24.37, 3.4.24.38, 3.4.24.39, 3.4.24.40, 3.4.24.41, 3.4.24.42, 3.4.24.43, 3.4.24.44, 3.4.24.45, 3.4.24.46, 3.4.24.47, 3.4.24.48, 3.4.24.49, 3.4.24.50, 3.4.24.51, 3.4.24.52, 3.4.24.53, 3.4.24.54, 3.4.24.6, 3.4.24.60, 3.4.24.61, 3.4.24.62, 3.4.24.63, 3.4.24.65, 3.4.24.66, 3.4.24.67, 3.4.24.69, 3.4.24.72, 3.4.24.73, 3.4.24.74, 3.4.24.78, 3.4.24.81, 3.4.24.83, 3.4.24.85, 3.4.25.1, 5.3.4.1
   protein polypeptide chain <=> a peptide  (intracellular)
   Genes: MetaCyc_GHW6_2699_MONOMER or MetaCyc_GHW6_1605_MONOMER or MetaCyc_GHW6_2675_MONOMER or MetaCyc_GHW6_2676_MONOMER or MetaCyc_GHW6_445_MONOMER or MetaCyc_GHW6_2674_MONOMER or MetaCyc_GHW6_1196_MONOMER or MetaCyc_GHW6_1956_MONOMER or MetaCyc_GHW6_2557_MONOMER or MetaCyc_GHW6_45_MONOMER or MetaCyc_GHW6_1832_MONOMER

700. MNXR61809_i, EC 3.4.24.57
   H2O + a O-sialoglycoprotein <=> a peptide  (intracellular)
   Genes: MetaCyc_GHW6_3104_MONOMER

701. MNXR61807_i, EC 3.4.24.-, 3.4.24.55, 3.4.24.76, 3.4.24.77
   H2O + protein polypeptide chain <=> a peptide  (intracellular)
   Genes: MetaCyc_GHW6_1605_MONOMER

702. MNXR61801_i, EC 3.4.23.43
   a cleaved type IV prepillin + a peptide <=> a type IV prepillin  (intracellular)
   Genes: MetaCyc_GHW6_3739_MONOMER

703. MNXR61813_i, EC 3.4.24.71
   big endothelin <=> endothelin 1 + a peptide  (intracellular)
   Genes: MetaCyc_GHW6_816_MONOMER or MetaCyc_GHW6_3663_MONOMER or MetaCyc_GHW6_3726_MONOMER

704. MNXR61786_i, EC 3.4.21.89
   H2O + a peptide with a leader sequence <=> a leader sequence + a peptide  (intracellular)
   Genes: MetaCyc_GHW6_1615_MONOMER or MetaCyc_GHW6_3049_MONOMER

705. MNXR61806_i, EC 3.4.24.32, 3.5.1.28
   H2O + peptidoglycan <=> N-acetylmuramate + a peptide  (intracellular)
   Genes: MetaCyc_GHW6_3563_MONOMER

706. ATP:protein phosphotransferase, EC 2.7.1.13, 2.7.11.1, 2.7.11.10, 2.7.11.11, 2.7.11.12, 2.7.11.13, 2.7.11.17, 2.7.11.21, 2.7.11.22, 2.7.11.24, 2.7.11.25, 2.7.11.30, 2.7.11.8, 2.7.11.9, 2.7.12.1, 2.7.12.2
   ATP + protein polypeptide chain <=> a phosphoprotein + ADP  (intracellular)
   Genes: MetaCyc_GHW6_320_MONOMER or MetaCyc_GHW6_567_MONOMER or MetaCyc_GHW6_1710_MONOMER or MetaCyc_GHW6_1730_MONOMER or MetaCyc_GHW6_3583_MONOMER
   KEGG R00162

707. Phosphoprotein phosphohydrolase, EC 3.1.3.16
   H2O + a phosphoprotein <=> protein polypeptide chain + phosphate  (intracellular)
   Genes: MetaCyc_GHW6_1504_MONOMER
   KEGG R00164

708. L-Leucyl-tRNA:protein leucyltransferase, EC 2.3.2.6
   Leu-tRNA(Leu) + protein polypeptide chain <=> L-leucyl-protein + polynucleotide  (intracellular)
   Genes: MetaCyc_GHW6_1810_MONOMER
   KEGG R03813